One subsystem of blankName (QuantitativeBiology/ai-hackathon-humangem), a genome-scale metabolic model of Homo sapiens: 9 reactions and 18 genes.

1. 2-Hydroxyglutarate:(acceptor) 2-oxidoreductase, EC 1.1.99.2
   AKG + FADH2 → 2-hydroxyglutarate + FAD  (cytosol)
   Genes: L2HGDH

2. MAR00719, EC 1.1.1.95
   AKG + H+ + NADH → 2-hydroxyglutarate + NAD+  (cytosol)
   Genes: PHGDH

3. Acetoacetate:CoA ligase (AMP-forming), EC 6.2.1.16
   acetoacetate + ATP + CoA → acetoacetyl-CoA + AMP + PPi  (cytosol)
   Genes: AACS
   Evidence: PMID 4073493

4. acetyl-CoA:acetyl-CoA C-acetyltransferase, EC 2.3.1.9
   acetoacetyl-CoA + CoA ⇌ 2 acetyl-CoA  (cytosol)
   Genes: ACAT2
   Evidence: PMID 10064897, 10806397, 1121274, 11330060, 15733928, 1679347, 16927236, 17236799, 1735445, 1979337, 3194209, 6131897, 6378901, 7911016, 8241273

5. butanoyl-CoA:electron-transfer flavoprotein 2,3-oxidoreductase, EC 1.3.99.3
   butyryl-CoA + FAD → crotonyl-CoA + FADH2  (mitochondria)
   Genes: ACADM or ACADS or ACAD8 or ACAD9 or ACADSB or ACAD11
   Evidence: PMID 13295225, 3597357

6. (3R)-3-hydroxybutanoyl-CoA hydro-lyase, EC 4.2.1.55
   (R)-3-hydroxybutanoyl-CoA ⇌ crotonyl-CoA + H2O  (mitochondria)
   Genes: ECHDC2

7. (R)-3-Hydroxybutanoate:NAD+ oxidoreductase, EC 1.1.1.30
   (R)-3-hydroxybutanoate + NAD+ ⇌ acetoacetate + H+ + NADH  (mitochondria)
   Genes: BDH1 or BDH2
   Evidence: PMID 1639787, 3355176, 3705199, 475768, 719045, 7686368, 8608144, 8679568

8. acetyl-CoA:acetoacetyl-CoA C-acetyltransferase (thioester-hydrolysing, carboxymethyl-forming), EC 2.3.3.10
   acetoacetyl-CoA + acetyl-CoA + H2O → CoA + H+ + HMG-CoA  (peroxisome)
   Genes: HMGCS1
   Evidence: PMID 11087424, 11108725, 1358203, 7893153

9. 2-hydroxybutyrate:NAD+ oxidoreductase, EC 1.1.1.27
   2-hydroxybutyrate + NAD+ ⇌ 2-oxobutyrate + H+ + NADH  (cytosol)
   Genes: LDHB or LDHC or LDHAL6A or LDHAL6B

Genes: L2HGDH, PHGDH, ACAT2, AACS, ACADM, ACADS, ACAD8, ACAD9, ACADSB, ACAD11, BDH1, BDH2, HMGCS1, LDHB, LDHC, LDHAL6A, LDHAL6B, ECHDC2

Subsystem: Butanoate metabolism